# Fatty acid biosynthesis - Staphylococcus aureus MS4
KEGG pathway sams00061
Organism: Staphylococcus aureus MS4 (Prokaryotes > Bacteria > Bacilli > Staphylococcus)
Genes are placed on KEGG's reference pathway by orthology. The organism may not use every step.
Class: Metabolism > Lipid metabolism

Fatty acid biosynthesis, elongation (module M00083, complete in this genome)
(1) Acetyl-[acyl-carrier protein] + Malonyl-[acyl-carrier protein] => Acetoacetyl-[acp]. Acetyl-[acyl-carrier protein] + Malonyl-[acyl-carrier protein] <=> Acetoacetyl-[acp] + CO2 + Acyl-carrier protein (R04355, EC 2.3.1.179). Catalysed by 3-oxoacyl-[acyl-carrier-protein] synthase II: NI36_04665.
(2) Acetoacetyl-[acp] <=> (3R)-3-Hydroxybutanoyl-[acyl-carrier protein]. (3R)-3-Hydroxybutanoyl-[acyl-carrier protein] + NADP+ <=> Acetoacetyl-[acp] + NADPH + H+ (R04533, EC 1.1.1.100). Catalysed by 3-oxoacyl-[acyl-carrier protein] reductase: NI36_05985, NI36_06250.
(3) (3R)-3-Hydroxybutanoyl-[acyl-carrier protein] <=> But-2-enoyl-[acyl-carrier protein]. (3R)-3-Hydroxybutanoyl-[acyl-carrier protein] <=> But-2-enoyl-[acyl-carrier protein] + H2O (R04428, EC 4.2.1.59). Catalysed by 3-hydroxyacyl-[acyl-carrier-protein] dehydratase: NI36_10290.
(4) But-2-enoyl-[acyl-carrier protein] <=> Butyryl-[acp]. Butyryl-[acp] + NAD+ <=> But-2-enoyl-[acyl-carrier protein] + NADH + H+ (R04429, EC 1.3.1.9). Catalysed by enoyl-[acyl-carrier protein] reductase I: NI36_04800. Alternatively: Butyryl-[acp] + NADP+ <=> But-2-enoyl-[acyl-carrier protein] + NADPH + H+ (R04430, EC 1.3.1.10). Catalysed by enoyl-[acyl-carrier protein] reductase I: NI36_04800.
(5) Butyryl-[acp] + Malonyl-[acyl-carrier protein] => 3-Oxohexanoyl-[acp]. Butyryl-[acp] + Malonyl-[acyl-carrier protein] <=> 3-Oxohexanoyl-[acp] + CO2 + Acyl-carrier protein (R04952, EC 2.3.1.179). Catalysed by 3-oxoacyl-[acyl-carrier-protein] synthase II: NI36_04665.
(6) 3-Oxohexanoyl-[acp] <=> (3R)-3-Hydroxyhexanoyl-[acyl-carrier protein]. (3R)-3-Hydroxyhexanoyl-[acyl-carrier protein] + NADP+ <=> 3-Oxohexanoyl-[acp] + NADPH + H+ (R04953, EC 1.1.1.100). Catalysed by 3-oxoacyl-[acyl-carrier protein] reductase: NI36_05985, NI36_06250.
(7) (3R)-3-Hydroxyhexanoyl-[acyl-carrier protein] <=> trans-Hex-2-enoyl-[acp]. (3R)-3-Hydroxyhexanoyl-[acyl-carrier protein] <=> trans-Hex-2-enoyl-[acp] + H2O (R04954, EC 4.2.1.59). Catalysed by 3-hydroxyacyl-[acyl-carrier-protein] dehydratase: NI36_10290.
(8) trans-Hex-2-enoyl-[acp] <=> Hexanoyl-[acp]. Hexanoyl-[acp] + NAD+ <=> trans-Hex-2-enoyl-[acp] + NADH + H+ (R04955, EC 1.3.1.9). Catalysed by enoyl-[acyl-carrier protein] reductase I: NI36_04800. Alternatively: Hexanoyl-[acp] + NADP+ <=> trans-Hex-2-enoyl-[acp] + NADPH + H+ (R04956, EC 1.3.1.10). Catalysed by enoyl-[acyl-carrier protein] reductase I: NI36_04800.
(9) Hexanoyl-[acp] + Malonyl-[acyl-carrier protein] => 3-Oxooctanoyl-[acp]. Hexanoyl-[acp] + Malonyl-[acyl-carrier protein] <=> 3-Oxooctanoyl-[acp] + CO2 + Acyl-carrier protein (R04957, EC 2.3.1.179). Catalysed by 3-oxoacyl-[acyl-carrier-protein] synthase II: NI36_04665.
(10) 3-Oxooctanoyl-[acp] <=> (3R)-3-Hydroxyoctanoyl-[acyl-carrier protein]. (3R)-3-Hydroxyoctanoyl-[acyl-carrier protein] + NADP+ <=> 3-Oxooctanoyl-[acp] + NADPH + H+ (R04536, EC 1.1.1.100). Catalysed by 3-oxoacyl-[acyl-carrier protein] reductase: NI36_05985, NI36_06250.
(11) (3R)-3-Hydroxyoctanoyl-[acyl-carrier protein] <=> trans-Oct-2-enoyl-[acp]. (3R)-3-Hydroxyoctanoyl-[acyl-carrier protein] <=> trans-Oct-2-enoyl-[acp] + H2O (R04537, EC 4.2.1.59). Catalysed by 3-hydroxyacyl-[acyl-carrier-protein] dehydratase: NI36_10290.
(12) trans-Oct-2-enoyl-[acp] <=> Octanoyl-[acp]. Octanoyl-[acp] + NAD+ <=> trans-Oct-2-enoyl-[acp] + NADH + H+ (R04958, EC 1.3.1.9). Catalysed by enoyl-[acyl-carrier protein] reductase I: NI36_04800. Alternatively: Octanoyl-[acp] + NADP+ <=> trans-Oct-2-enoyl-[acp] + NADPH + H+ (R04959, EC 1.3.1.10). Catalysed by enoyl-[acyl-carrier protein] reductase I: NI36_04800.
(13) Octanoyl-[acp] + Malonyl-[acyl-carrier protein] => 3-Oxodecanoyl-[acp]. Octanoyl-[acp] + Malonyl-[acyl-carrier protein] <=> 3-Oxodecanoyl-[acp] + CO2 + Acyl-carrier protein (R04960, EC 2.3.1.179). Catalysed by 3-oxoacyl-[acyl-carrier-protein] synthase II: NI36_04665.
(14) 3-Oxodecanoyl-[acp] <=> (3R)-3-Hydroxydecanoyl-[acyl-carrier protein]. (3R)-3-Hydroxydecanoyl-[acyl-carrier protein] + NADP+ <=> 3-Oxodecanoyl-[acp] + NADPH (R04534, EC 1.1.1.100). Catalysed by 3-oxoacyl-[acyl-carrier protein] reductase: NI36_05985, NI36_06250.
(15) (3R)-3-Hydroxydecanoyl-[acyl-carrier protein] <=> trans-Dec-2-enoyl-[acp]. (3R)-3-Hydroxydecanoyl-[acyl-carrier protein] <=> trans-Dec-2-enoyl-[acp] + H2O (R04535, EC 4.2.1.59). Catalysed by 3-hydroxyacyl-[acyl-carrier-protein] dehydratase: NI36_10290.
(16) trans-Dec-2-enoyl-[acp] <=> Decanoyl-[acp]. Decanoyl-[acp] + NAD+ <=> trans-Dec-2-enoyl-[acp] + NADH + H+ (R04961, EC 1.3.1.9). Catalysed by enoyl-[acyl-carrier protein] reductase I: NI36_04800. Alternatively: Decanoyl-[acp] + NADP+ <=> trans-Dec-2-enoyl-[acp] + NADPH + H+ (R04962, EC 1.3.1.10). Catalysed by enoyl-[acyl-carrier protein] reductase I: NI36_04800.
(17) Decanoyl-[acp] + Malonyl-[acyl-carrier protein] => 3-Oxododecanoyl-[acp]. Decanoyl-[acp] + Malonyl-[acyl-carrier protein] <=> 3-Oxododecanoyl-[acp] + CO2 + Acyl-carrier protein (R04963, EC 2.3.1.179). Catalysed by 3-oxoacyl-[acyl-carrier-protein] synthase II: NI36_04665.
(18) 3-Oxododecanoyl-[acp] <=> (3R)-3-Hydroxydodecanoyl-[acyl-carrier protein]. (3R)-3-Hydroxydodecanoyl-[acyl-carrier protein] + NADP+ <=> 3-Oxododecanoyl-[acp] + NADPH + H+ (R04964, EC 1.1.1.100). Catalysed by 3-oxoacyl-[acyl-carrier protein] reductase: NI36_05985, NI36_06250.
(19) (3R)-3-Hydroxydodecanoyl-[acyl-carrier protein] <=> trans-Dodec-2-enoyl-[acp]. (3R)-3-Hydroxydodecanoyl-[acyl-carrier protein] <=> trans-Dodec-2-enoyl-[acp] + H2O (R04965, EC 4.2.1.59). Catalysed by 3-hydroxyacyl-[acyl-carrier-protein] dehydratase: NI36_10290.
(20) trans-Dodec-2-enoyl-[acp] <=> Dodecanoyl-[acyl-carrier protein]. Dodecanoyl-[acyl-carrier protein] + NAD+ <=> trans-Dodec-2-enoyl-[acp] + NADH + H+ (R04724, EC 1.3.1.9). Catalysed by enoyl-[acyl-carrier protein] reductase I: NI36_04800. Alternatively: Dodecanoyl-[acyl-carrier protein] + NADP+ <=> trans-Dodec-2-enoyl-[acp] + NADPH + H+ (R04725, EC 1.3.1.10). Catalysed by enoyl-[acyl-carrier protein] reductase I: NI36_04800.
(21) Dodecanoyl-[acyl-carrier protein] + Malonyl-[acyl-carrier protein] => 3-Oxotetradecanoyl-[acp]. Dodecanoyl-[acyl-carrier protein] + Malonyl-[acyl-carrier protein] <=> 3-Oxotetradecanoyl-[acp] + CO2 + Acyl-carrier protein (R04726, EC 2.3.1.179). Catalysed by 3-oxoacyl-[acyl-carrier-protein] synthase II: NI36_04665.
(22) 3-Oxotetradecanoyl-[acp] <=> (3R)-3-Hydroxytetradecanoyl-[acyl-carrier protein]. (3R)-3-Hydroxytetradecanoyl-[acyl-carrier protein] + NADP+ <=> 3-Oxotetradecanoyl-[acp] + NADPH + H+ (R04566, EC 1.1.1.100). Catalysed by 3-oxoacyl-[acyl-carrier protein] reductase: NI36_05985, NI36_06250.
(23) (3R)-3-Hydroxytetradecanoyl-[acyl-carrier protein] <=> trans-Tetradec-2-enoyl-[acp]. (3R)-3-Hydroxytetradecanoyl-[acyl-carrier protein] <=> trans-Tetradec-2-enoyl-[acp] + H2O (R04568, EC 4.2.1.59). Catalysed by 3-hydroxyacyl-[acyl-carrier-protein] dehydratase: NI36_10290.
(24) trans-Tetradec-2-enoyl-[acp] <=> Tetradecanoyl-[acp]. Tetradecanoyl-[acp] + NAD+ <=> trans-Tetradec-2-enoyl-[acp] + NADH + H+ (R04966, EC 1.3.1.9). Catalysed by enoyl-[acyl-carrier protein] reductase I: NI36_04800. Alternatively: Tetradecanoyl-[acp] + NADP+ <=> trans-Tetradec-2-enoyl-[acp] + NADPH + H+ (R04967, EC 1.3.1.10). Catalysed by enoyl-[acyl-carrier protein] reductase I: NI36_04800.
(25) Tetradecanoyl-[acp] + Malonyl-[acyl-carrier protein] => 3-Oxohexadecanoyl-[acp]. Tetradecanoyl-[acp] + Malonyl-[acyl-carrier protein] <=> 3-Oxohexadecanoyl-[acp] + CO2 + Acyl-carrier protein (R04968, EC 2.3.1.179). Catalysed by 3-oxoacyl-[acyl-carrier-protein] synthase II: NI36_04665.
(26) 3-Oxohexadecanoyl-[acp] <=> (3R)-3-Hydroxypalmitoyl-[acyl-carrier protein]. (3R)-3-Hydroxypalmitoyl-[acyl-carrier protein] + NADP+ <=> 3-Oxohexadecanoyl-[acp] + NADPH + H+ (R04543, EC 1.1.1.100). Catalysed by 3-oxoacyl-[acyl-carrier protein] reductase: NI36_05985, NI36_06250.
(27) (3R)-3-Hydroxypalmitoyl-[acyl-carrier protein] <=> trans-Hexadec-2-enoyl-[acp]. (3R)-3-Hydroxypalmitoyl-[acyl-carrier protein] <=> trans-Hexadec-2-enoyl-[acp] + H2O (R04544, EC 4.2.1.59). Catalysed by 3-hydroxyacyl-[acyl-carrier-protein] dehydratase: NI36_10290.
(28) trans-Hexadec-2-enoyl-[acp] <=> Hexadecanoyl-[acp]. Hexadecanoyl-[acp] + NAD+ <=> trans-Hexadec-2-enoyl-[acp] + NADH + H+ (R04969, EC 1.3.1.9). Catalysed by enoyl-[acyl-carrier protein] reductase I: NI36_04800. Alternatively: Hexadecanoyl-[acp] + NADP+ <=> trans-Hexadec-2-enoyl-[acp] + NADPH + H+ (R04970, EC 1.3.1.10). Catalysed by enoyl-[acyl-carrier protein] reductase I: NI36_04800.

Fatty acid biosynthesis, initiation (module M00082, complete in this genome)
(1) Acetyl-CoA <=> Malonyl-CoA. ATP + Acetyl-CoA + HCO3- <=> ADP + Orthophosphate + Malonyl-CoA (R00742, EC 6.4.1.2). Catalysed by acetyl-CoA carboxylase, biotin carboxylase subunit: NI36_08240, NI36_08645; acetyl-CoA carboxylase carboxyl transferase subunit alpha: NI36_09095; acetyl-CoA carboxylase carboxyl transferase subunit beta: NI36_09100; acetyl-CoA carboxylase biotin carboxyl carrier protein: NI36_08245, NI36_08650.
(2) Malonyl-CoA => Malonyl-[acyl-carrier protein]. Malonyl-CoA + Acyl-carrier protein <=> CoA + Malonyl-[acyl-carrier protein] (R01626, EC 2.3.1.39). Catalysed by [acyl-carrier-protein] S-malonyltransferase: NI36_05980.
(3) From the substrate of step 1: Acetyl-CoA => Acetyl-[acyl-carrier protein]. Reaction R01624. No gene is listed for this step.
(4) Acetyl-[acyl-carrier protein] + Malonyl-[acyl-carrier protein] => Acetoacetyl-[acp]. Reaction R04355 (NI36_04665), as in step 1 of module M00083.
- Alternative to steps 3-4: Acetyl-CoA + Malonyl-[acyl-carrier protein] => Acetoacetyl-[acp]. Acetyl-CoA + Malonyl-[acyl-carrier protein] <=> Acetoacetyl-[acp] + CoA + CO2 (R10707, EC 2.3.1.180). Catalysed by 3-oxoacyl-[acyl-carrier-protein] synthase III: NI36_04660.

Further reactions
- Hexadecanoic acid => Palmitoyl-CoA. ATP + Hexadecanoic acid + CoA <=> AMP + Palmitoyl-CoA + Diphosphate (R01280, EC 6.2.1.3). Catalysed by long-chain-fatty-acid---CoA ligase: NI36_01055, NI36_02860.
- Acyl-[acyl-carrier protein] + Malonyl-[acyl-carrier protein] => 3-Oxoacyl-[acyl-carrier protein]. Acyl-[acyl-carrier protein] + Malonyl-[acyl-carrier protein] <=> 3-Oxoacyl-[acyl-carrier protein] + CO2 + Acyl-carrier protein (R02768, EC 2.3.1.179). Catalysed by 3-oxoacyl-[acyl-carrier-protein] synthase II: NI36_04665.
- 3-Oxoacyl-[acyl-carrier protein] <=> (3R)-3-Hydroxyacyl-[acyl-carrier protein]. (3R)-3-Hydroxyacyl-[acyl-carrier protein] + NADP+ <=> 3-Oxoacyl-[acyl-carrier protein] + NADPH + H+ (R02767, EC 1.1.1.100). Catalysed by 3-oxoacyl-[acyl-carrier protein] reductase: NI36_05985, NI36_06250.
- (3R)-3-Hydroxyacyl-[acyl-carrier protein] <=> trans-2,3-Dehydroacyl-[acyl-carrier protein]. (3R)-3-Hydroxyacyl-[acyl-carrier protein] <=> trans-2,3-Dehydroacyl-[acyl-carrier protein] + H2O (R10208, EC 4.2.1.59). Catalysed by 3-hydroxyacyl-[acyl-carrier-protein] dehydratase: NI36_10290.
- trans-2,3-Dehydroacyl-[acyl-carrier protein] <=> Acyl-[acyl-carrier protein]. Acyl-[acyl-carrier protein] + NAD+ <=> trans-2,3-Dehydroacyl-[acyl-carrier protein] + NADH + H+ (R01403, EC 1.3.1.9). Catalysed by enoyl-[acyl-carrier protein] reductase I: NI36_04800.
- trans-2,3-Dehydroacyl-[acyl-carrier protein] <=> Acyl-[acyl-carrier protein]. Acyl-[acyl-carrier protein] + NADP+ <=> trans-2,3-Dehydroacyl-[acyl-carrier protein] + NADPH + H+ (R01404, EC 1.3.1.10). Catalysed by enoyl-[acyl-carrier protein] reductase I: NI36_04800.
- Hexadecanoyl-[acp] + Malonyl-[acyl-carrier protein] => 3-Oxostearoyl-[acp]. Hexadecanoyl-[acp] + Malonyl-[acyl-carrier protein] <=> 3-Oxostearoyl-[acp] + Acyl-carrier protein + CO2 (R07762, EC 2.3.1.179). Catalysed by 3-oxoacyl-[acyl-carrier-protein] synthase II: NI36_04665.
- 3-Oxostearoyl-[acp] <=> (3R)-3-Hydroxyoctadecanoyl-[acyl-carrier protein]. 3-Oxostearoyl-[acp] + NADPH + H+ <=> (3R)-3-Hydroxyoctadecanoyl-[acyl-carrier protein] + NADP+ (R07763, EC 1.1.1.100). Catalysed by 3-oxoacyl-[acyl-carrier protein] reductase: NI36_05985, NI36_06250.
- (3R)-3-Hydroxyoctadecanoyl-[acyl-carrier protein] <=> (2E)-Octadecenoyl-[acp]. (3R)-3-Hydroxyoctadecanoyl-[acyl-carrier protein] <=> (2E)-Octadecenoyl-[acp] + H2O (R07764, EC 2.3.1.-, 4.2.1.-). Catalysed by 3-hydroxyacyl-[acyl-carrier-protein] dehydratase: NI36_10290.
- (2E)-Octadecenoyl-[acp] <=> Octadecanoyl-[acyl-carrier protein]. (2E)-Octadecenoyl-[acp] + NADH + H+ <=> Octadecanoyl-[acyl-carrier protein] + NAD+ (R07765, EC 1.3.1.9). Catalysed by enoyl-[acyl-carrier protein] reductase I: NI36_04800.
- Long-chain fatty acid => Long-chain acyl-CoA. ATP + Long-chain fatty acid + CoA <=> AMP + Diphosphate + Long-chain acyl-CoA (R00390, EC 6.2.1.3). Catalysed by long-chain-fatty-acid---CoA ligase: NI36_01055, NI36_02860.

Other genes on the map
- NI36_05995: acyl carrier protein [K02078]

Modules complete in this genome
- beta-Oxidation, acyl-CoA synthesis (M00086)
- Fatty acid biosynthesis, initiation (M00082)
- Fatty acid biosynthesis, elongation (M00083)
